One subsystem of Lactobacillus reuteri strain 105n (Tjmoutinho/Lactobacillus), a genome-scale metabolic model of Limosilactobacillus reuteri: 7 reactions and 5 genes.
The model file names no subsystems; reactions are grouped by the subsystem or pathway that their identifiers have in BiGG, VMH, KEGG or MetaCyc, so a group may be only a fragment of its pathway.

reaction | equation | compartment | EC | gene rule | PMID
rxn04723 | H2O + NAD + 3-Methylsalicylaldehyde <-> NADH + 2 H+ + 3-Methylsalicylate | cytosol | 1.2.1.- | 1598_._340_._peg_._1804 | -
(2-naphthyl)methanol:NAD+ oxidoreductase | NAD + (2-Naphthyl)methanol <-> NADH + H+ + 2-Naphthaldehyde | cytosol | 1.1.1.1 | 1598_._340_._peg_._1267 or 1598_._340_._peg_._214 or 1598_._340_._peg_._5 or 1598_._340_._peg_._700 | -
rxn04737 | H2O + NAD + 2-Naphthaldehyde <-> NADH + 2 H+ + 2-Naphthoic acid | cytosol | 1.2.1.- | 1598_._340_._peg_._1804 | -
salicylaldehyde:NAD+ oxidoreductase | H2O + NAD + Salicylaldehyde <-> NADH + 2 H+ + SALC | cytosol | 1.2.1.-, 1.2.1.65 | 1598_._340_._peg_._1804 | -
1-hydroxymethylnaphthalene:NAD+ oxidoreductase | NAD + 1-Naphthalenemethanol <-> NADH + H+ + 1-Naphthaldehyde | cytosol | 1.1.1.1 | 1598_._340_._peg_._1267 or 1598_._340_._peg_._214 or 1598_._340_._peg_._5 or 1598_._340_._peg_._700 | -
rxn04727 | H2O + NAD + 1-Naphthaldehyde <-> NADH + 2 H+ + 1-Naphthoic acid | cytosol | 1.2.1.- | 1598_._340_._peg_._1804 | -
rxn04744 | H2O + NAD + 4-Hydroxymethylsalicylaldehyde <-> NADH + 2 H+ + 4-Hydroxymethylsalicylate | cytosol | 1.2.1.- | 1598_._340_._peg_._1804 | -

Genes: 1598_._340_._peg_._1804, 1598_._340_._peg_._1267, 1598_._340_._peg_._214, 1598_._340_._peg_._5, 1598_._340_._peg_._700

Subsystem: Naphthalene degradation